One subsystem of Lactobacillus apinorum strain Fhon13 (Tjmoutinho/Lactobacillus), a genome-scale metabolic model of Apilactobacillus apinorum: 8 reactions and 6 genes.
The model file names no subsystems; reactions are grouped by the subsystem or pathway that their identifiers have in BiGG, VMH, KEGG or MetaCyc, so a group may be only a fragment of its pathway.

1. sn-Glycero-3-phosphocholine glycerophosphohydrolase, EC 3.1.4.2, 3.1.4.46
   H2O + Glycerophosphocholine → H+ + Glycerol-3-phosphate + Choline  (cytosol)
   Genes: 1218495_._3_._peg_._1250

2. sn-Glycerol-3-phosphate:NADP+ 2-oxidoreductase, EC 1.1.1.94
   NADP + Glycerol-3-phosphate ⇌ NADPH + H+ + Glycerone-phosphate  (cytosol)
   Genes: 1218495_._3_._peg_._379 or 1218495_._3_._peg_._379

3. sn-Glycerol-3-phosphate:NAD+ 2-oxidoreductase, EC 1.1.1.8, 1.1.1.94
   NAD + Glycerol-3-phosphate ⇌ NADH + H+ + Glycerone-phosphate  (cytosol)
   Genes: 1218495_._3_._peg_._379 or 1218495_._3_._peg_._379

4. sn-Glycero-3-phosphoethanolamine glycerophosphohydrolase, EC 3.1.4.2, 3.1.4.46
   H2O + Glycerophosphoethanolamine ⇌ H+ + Glycerol-3-phosphate + Aminoethanol  (cytosol)
   Genes: 1218495_._3_._peg_._1250

5. CTP:sn-glycerol-3-phosphate cytidylyltransferase, EC 2.7.7.39
   CTP + Glycerol-3-phosphate ⇌ PPi + CDPglycerol  (cytosol)
   Genes: 1218495_._3_._peg_._914

6. ethanolamine ammonia-lyase (acetaldehyde-forming), EC 4.3.1.7
   Aminoethanol ⇌ NH3 + Acetaldehyde  (cytosol)
   Genes: 1218495_._3_._peg_._211

7. ATP:choline phosphotransferase, EC 2.7.1.32
   ATP + Choline ⇌ ADP + H+ + Phosphocholine  (cytosol)
   Genes: 1218495_._3_._peg_._622

8. CTP:ethanolamine-phosphate cytidylyltransferase, EC 2.7.7.14
   CTP + Phosphoethanolamine ⇌ PPi + CDPethanolamine  (cytosol)
   Genes: 1218495_._3_._peg_._582

Subsystem: Glycerophospholipid metabolism